Reactions with no subsystem in an organism or community that the file does not name
Subsystem of TBhypo9906 (celawson87/reverseEcology), a genome-scale metabolic model of an organism or community that the file does not name. It holds 162 reactions and 48 genes.

1. aminopeptidase
   H2O + H+ + met-L-ala-L ⇌ L-Alanine + L-Methionine  (cytosol)
   Genes: TBhypo9906_CDS_1720 or TBhypo9906_CDS_1558

2. aminopeptidase
   H2O + ala-L-Thr-L ⇌ L-Alanine + L-Threonine  (cytosol)
   Genes: TBhypo9906_CDS_1558 or TBhypo9906_CDS_1720

3. aminopeptidase
   H2O + ala-L-glu-L ⇌ L-Glutamate + L-Alanine  (cytosol)
   Genes: TBhypo9906_CDS_1558 or TBhypo9906_CDS_1720

4. aminopeptidase
   H2O + gly-glu-L ⇌ L-Glutamate + Glycine  (cytosol)
   Genes: TBhypo9906_CDS_1558 or TBhypo9906_CDS_1720

5. 4-Hydroxy-L-glutamate:2-oxoglutarate aminotransferase, EC 2.6.1.23
   2-Oxoglutarate + 4-Hydroxy-L-glutamate ⇌ L-Glutamate + 4-Hydroxy-2-oxoglutarate  (cytosol)
   Genes: TBhypo9906_CDS_1409 or TBhypo9906_CDS_920

6. 10-Formyltetrahydrofolate:L-glutamate ligase (ADP-forming), EC 6.3.2.12, 6.3.2.17
   ATP + L-Glutamate + 10-Formyltetrahydrofolate → ADP + Phosphate + H+ + 10-Formyl-THF-L-glutamate  (cytosol)
   Genes: TBhypo9906_CDS_1776 and TBhypo9906_CDS_1776

7. aminopeptidase, EC 3.4.13.18
   H2O + gly-asp-L ⇌ Glycine + L-Aspartate  (cytosol)
   Genes: TBhypo9906_CDS_1558 or TBhypo9906_CDS_1720

8. Gly-Cys aminopeptidase, EC 3.4.11.2
   H2O + Gly-Cys ⇌ Glycine + L-Cysteine  (cytosol)
   Genes: TBhypo9906_CDS_1558 or TBhypo9906_CDS_1720

9. aminopeptidase
   H2O + gly-asn-L ⇌ Glycine + L-Asparagine  (cytosol)
   Genes: TBhypo9906_CDS_1558 or TBhypo9906_CDS_1720

10. Gly-Leu aminopeptidase, EC 3.4.11.2
   H2O + Gly-Leu ⇌ Glycine + L-Leucine  (cytosol)
   Genes: TBhypo9906_CDS_1558 or TBhypo9906_CDS_1720

11. aminopeptidase, EC 3.4.13.18
   H2O + L-alanylglycine ⇌ Glycine + L-Alanine  (cytosol)
   Genes: TBhypo9906_CDS_1558 or TBhypo9906_CDS_1720

12. aminopeptidase, EC 3.4.13.18
   H2O + Gly-Gln ⇌ Glycine + L-Glutamine  (cytosol)
   Genes: TBhypo9906_CDS_1558 or TBhypo9906_CDS_1720

13. Gly-Phe aminopeptidase, EC 3.4.11.2
   H2O + Gly-Phe ⇌ Glycine + L-Phenylalanine  (cytosol)
   Genes: TBhypo9906_CDS_1558 or TBhypo9906_CDS_1720

14. Gly-Try aminopeptidase, EC 3.4.11.2
   H2O + Gly-Tyr ⇌ Glycine + L-Tyrosine  (cytosol)
   Genes: TBhypo9906_CDS_1558 or TBhypo9906_CDS_1720

15. aminopeptidase, EC 3.4.13.18
   H2O + Gly-Met ⇌ Glycine + L-Methionine  (cytosol)
   Genes: TBhypo9906_CDS_1558 or TBhypo9906_CDS_1720

16. aminopeptidase, EC 3.4.13.18
   H2O + Ala-Gln ⇌ L-Alanine + L-Glutamine  (cytosol)
   Genes: TBhypo9906_CDS_1558 or TBhypo9906_CDS_1720

17. aminopeptidase, EC 3.4.13.18
   H2O + ala-L-asp-L ⇌ L-Alanine + L-Aspartate  (cytosol)
   Genes: TBhypo9906_CDS_1558 or TBhypo9906_CDS_1720

18. aminopeptidase, EC 3.4.13.18
   H2O + Ala-His ⇌ L-Alanine + L-Histidine  (cytosol)
   Genes: TBhypo9906_CDS_1558 or TBhypo9906_CDS_1720

19. 2-Methylpropanoyl-CoA:oxygen 2,3-oxidoreductase, EC 1.3.99.2
   O2 + 2 Isobutyryl-CoA → 2 H2O + 2 Methacrylyl-CoA  (cytosol)
   Genes: TBhypo9906_CDS_1392 or TBhypo9906_CDS_1672 or TBhypo9906_CDS_1519

20. 10-methyl-3-oxo-undecanoyl-ACP:NADP+ oxidoreductase, EC 1.1.1.0
   NADPH + H+ + 10-methyl-3-oxo-undecanoyl-ACP ⇌ NADP + 10-methyl-3-hydroxy-undecanoyl-ACP  (cytosol)
   Genes: TBhypo9906_CDS_891 or TBhypo9906_CDS_1298 or TBhypo9906_CDS_986

21. 10-methyl-trans-undec-2-enoyl-ACP:NAD+ oxidoreductase (A-specific), EC 1.3.1.0
   NADH + H+ + 10-methyl-trans-undec-2-enoyl-ACP → NAD + 10-methyl-undecanoyl-ACP  (cytosol)
   Genes: TBhypo9906_CDS_1648

22. 10-methyl-3-oxo-dodecanoyl-ACP:NADP+ oxidoreductase, EC 1.1.1.0
   NADPH + H+ + 10-methyl-3-oxo-dodecanoyl-ACP ⇌ NADP + 10-methyl-3-hydroxy-dodecanoyl-ACP  (cytosol)
   Genes: TBhypo9906_CDS_891 or TBhypo9906_CDS_1298 or TBhypo9906_CDS_986

23. 12-methyl-3-oxo-tetra-decanoyl-ACP:NADP+ oxidoreductase, EC 1.1.1.0
   NADPH + H+ + 12-methyl-3-oxo-tetra-decanoyl-ACP ⇌ NADP + 12-methyl-3-hydroxy-tetra-decanoyl-ACP  (cytosol)
   Genes: TBhypo9906_CDS_891 or TBhypo9906_CDS_1298 or TBhypo9906_CDS_986

24. cysteine synthase (Thiosulfate), EC 2.5.1.47, 2.5.1.49
   H2S2O3 + O-Acetyl-L-serine + trdrd → Acetate + Sulfite + L-Cysteine + trdox  (cytosol)
   Genes: TBhypo9906_CDS_1509

25. 12-methyl-trans-tetra-dec-2-enoyl-ACP:NAD+ oxidoreductase (A-specific), EC 1.3.1.0
   NADH + H+ + 12-methyl-trans-tetra-dec-2-enoyl-ACP → NAD + 12-methyl-tetra-decanoyl-ACP  (cytosol)
   Genes: TBhypo9906_CDS_1648

26. 12-methyl-tetra-decanoyl-ACP:[acyl-carrier-protein] transferase, EC 2.3.1.0
   CoA + 12-methyl-tetra-decanoyl-ACP ⇌ fa4coa + ACP  (cytosol)
   Genes: TBhypo9906_CDS_1299

27. anteisopentadecanoyl-glycerol-3-phosphate O-acyltransferase, EC 2.3.1.15
   Glycerol-3-phosphate + fa4coa → CoA + 1-anteisopentadecanoyl-sn-glycerol 3-phosphate  (cytosol)
   Genes: unknown gene and TBhypo9906_CDS_999

28. anteisopentadecanoyl-1-acylglycerol-3-phosphate O-acyltransferase, EC 2.3.1.51
   fa4coa + 1-anteisopentadecanoyl-sn-glycerol 3-phosphate → CoA + 1,2-dianteisopentadecanoyl-sn-glycerol 3-phosphate  (cytosol)
   Genes: TBhypo9906_CDS_1127 or TBhypo9906_CDS_1524

29. anteisopentadecanoyl-phosphatidate cytidylyltransferase, EC 2.7.7.41
   CTP + 1,2-dianteisopentadecanoyl-sn-glycerol 3-phosphate ⇌ PPi + CDP-1,2-dianteisopentadecanoylglycerol  (cytosol)
   Genes: TBhypo9906_CDS_1541

30. anteisopentadecanoyl-CDPdiacylglycerol:sn-glycerol-3-phosphate 3-phosphatidyltransferase, EC 2.7.8.5
   Glycerol-3-phosphate + CDP-1,2-dianteisopentadecanoylglycerol ⇌ CMP + Dianteisopentadecanoylphosphatidylglycerophosphate  (cytosol)
   Genes: TBhypo9906_CDS_1453

31. 2-methylpropionyl-CoA:[acyl-carrier-protein] transferase, EC 2.3.1.0
   Isobutyryl-CoA + ACP ⇌ CoA + isobutyryl-ACP  (cytosol)
   Genes: TBhypo9906_CDS_1299

32. 13-methyl-tetra-decanoyl-ACP:[acyl-carrier-protein] transferase, EC 2.3.1.0
   CoA + 13-methyl-tetra-decanoyl-ACP ⇌ fa3coa + ACP  (cytosol)
   Genes: TBhypo9906_CDS_1299

33. isopentadecanoyl-1-acylglycerol-3-phosphate O-acyltransferase, EC 2.3.1.51
   fa3coa + 1-isopentadecanoyl-sn-glycerol 3-phosphate → CoA + 1,2-diisopentadecanoyl-sn-glycerol 3-phosphate  (cytosol)
   Genes: TBhypo9906_CDS_1127 or TBhypo9906_CDS_1524

34. isopentadecanoyl-phosphatidate cytidylyltransferase, EC 2.7.7.41
   CTP + 1,2-diisopentadecanoyl-sn-glycerol 3-phosphate ⇌ PPi + CDP-1,2-diisopentadecanoylglycerol  (cytosol)
   Genes: TBhypo9906_CDS_1541

35. isopentadecanoyl-CDPdiacylglycerol:sn-glycerol-3-phosphate 3-phosphatidyltransferase, EC 2.7.8.5
   Glycerol-3-phosphate + CDP-1,2-diisopentadecanoylglycerol ⇌ CMP + Diisopentadecanoylphosphatidylglycerophosphate  (cytosol)
   Genes: TBhypo9906_CDS_1453

36. isopentadecanoyl-glycerol-3-phosphate O-acyltransferase, EC 2.3.1.15
   Glycerol-3-phosphate + fa3coa → CoA + 1-isopentadecanoyl-sn-glycerol 3-phosphate  (cytosol)
   Genes: unknown gene and TBhypo9906_CDS_999

37. 14-methyl-hexa-decanoyl-ACP:[acyl-carrier-protein] transferase, EC 2.3.1.0
   CoA + 14-methyl-hexa-decanoyl-ACP ⇌ fa12coa + ACP  (cytosol)
   Genes: TBhypo9906_CDS_1299

38. anteisoheptadecanoyl-1-acylglycerol-3-phosphate O-acyltransferase, EC 2.3.1.51
   fa12coa + 1-anteisoheptadecanoyl-sn-glycerol 3-phosphate → CoA + 1,2-dianteisoheptadecanoyl-sn-glycerol 3-phosphate  (cytosol)
   Genes: TBhypo9906_CDS_1127 or TBhypo9906_CDS_1524

39. anteisoheptadecanoyl-phosphatidate cytidylyltransferase, EC 2.7.7.41
   CTP + 1,2-dianteisoheptadecanoyl-sn-glycerol 3-phosphate ⇌ PPi + CDP-1,2-dianteisoheptadecanoylglycerol  (cytosol)
   Genes: TBhypo9906_CDS_1541

40. anteisoheptadecanoyl-CDPdiacylglycerol:sn-glycerol-3-phosphate 3-phosphatidyltransferase, EC 2.7.8.5
   Glycerol-3-phosphate + CDP-1,2-dianteisoheptadecanoylglycerol ⇌ CMP + Dianteisoheptadecanoylphosphatidylglycerophosphate  (cytosol)
   Genes: TBhypo9906_CDS_1453

41. anteisoheptadecanoyl-glycerol-3-phosphate O-acyltransferase, EC 2.3.1.15
   Glycerol-3-phosphate + fa12coa → CoA + 1-anteisoheptadecanoyl-sn-glycerol 3-phosphate  (cytosol)
   Genes: unknown gene and TBhypo9906_CDS_999

42. stearyl-ACP:[acyl-carrier-protein] transferase, EC 2.3.1.3
   CoA + Octodecanoyl-ACP ⇌ strcoa + ACP  (cytosol)
   Genes: TBhypo9906_CDS_1299

43. stearoyl-1-acylglycerol-3-phosphate O-acyltransferase, EC 2.3.1.51
   strcoa + 1-octadecanoyl-sn-glycerol 3-phosphate → CoA + 1,2-dioctadecanoyl-sn-glycerol 3-phosphate  (cytosol)
   Genes: TBhypo9906_CDS_1127 or TBhypo9906_CDS_1524

44. CDP-diacylglycerol synthetase (n-C18:0), EC 2.7.7.41
   CTP + 1,2-dioctadecanoyl-sn-glycerol 3-phosphate ⇌ PPi + CDP-1,2-dioctadecanoylglycerol  (cytosol)
   Genes: TBhypo9906_CDS_1541

45. Phosphatidylglycerol synthase (n-C18:0), EC 2.7.8.5
   Glycerol-3-phosphate + CDP-1,2-dioctadecanoylglycerol ⇌ CMP + Phosphatidylglycerophosphate dioctadecanoyl  (cytosol)
   Genes: TBhypo9906_CDS_1453

46. 3-methylbutanoyl-CoA:[acyl-carrier-protein] transferase, EC 2.3.1.0
   Isovaleryl-CoA + ACP ⇌ CoA + isovaleryl-ACP  (cytosol)
   Genes: TBhypo9906_CDS_1299

47. 14-methyl-pentadecanoyl-ACP:[acyl-carrier-protein] transferase, EC 2.3.1.0
   CoA + 14-methyl-pentadecanoyl-ACP ⇌ fa6coa + ACP  (cytosol)
   Genes: TBhypo9906_CDS_1299

48. isohexadecanoyl-1-acylglycerol-3-phosphate O-acyltransferase, EC 2.3.1.51
   fa6coa + 1-isohexadecanoyl-sn-glycerol 3-phosphate → CoA + 1,2-diisohexadecanoyl-sn-glycerol 3-phosphate  (cytosol)
   Genes: TBhypo9906_CDS_1127 or TBhypo9906_CDS_1524

49. isohexadecanoyl-phosphatidate cytidylyltransferase, EC 2.7.7.41
   CTP + 1,2-diisohexadecanoyl-sn-glycerol 3-phosphate ⇌ PPi + CDP-1,2-diisohexadecanoylglycerol  (cytosol)
   Genes: TBhypo9906_CDS_1541

50. isohexadecanoyl-CDPdiacylglycerol:sn-glycerol-3-phosphate 3-phosphatidyltransferase, EC 2.7.8.5
   Glycerol-3-phosphate + CDP-1,2-diisohexadecanoylglycerol ⇌ CMP + Diisohexadecanoylphosphatidylglycerophosphate  (cytosol)
   Genes: TBhypo9906_CDS_1453

51. isohexadecanoyl-glycerol-3-phosphate O-acyltransferase, EC 2.3.1.15
   Glycerol-3-phosphate + fa6coa → CoA + 1-isohexadecanoyl-sn-glycerol 3-phosphate  (cytosol)
   Genes: unknown gene and TBhypo9906_CDS_999

52. 12-methyl-tridecanoyl-ACP:[acyl-carrier-protein] transferase, EC 2.3.1.0
   CoA + 12-methyl-tridecanoyl-ACP ⇌ fa1coa + ACP  (cytosol)
   Genes: TBhypo9906_CDS_1299

53. isotetradecanoyl-glycerol-3-phosphate O-acyltransferase, EC 2.3.1.15
   Glycerol-3-phosphate + fa1coa → CoA + 1-isotetradecanoyl-sn-glycerol 3-phosphate  (cytosol)
   Genes: unknown gene and TBhypo9906_CDS_999

54. isotetradecanoyl-1-acylglycerol-3-phosphate O-acyltransferase, EC 2.3.1.51
   fa1coa + 1-isotetradecanoyl-sn-glycerol 3-phosphate → CoA + 1,2-diisotetradecanoyl-sn-glycerol 3-phosphate  (cytosol)
   Genes: TBhypo9906_CDS_1127 or TBhypo9906_CDS_1524

55. isotetradecanoyl-phosphatidate cytidylyltransferase, EC 2.7.7.41
   CTP + 1,2-diisotetradecanoyl-sn-glycerol 3-phosphate ⇌ PPi + CDP-1,2-diisotetradecanoylglycerol  (cytosol)
   Genes: TBhypo9906_CDS_1541

56. isotetradecanoyl-CDPdiacylglycerol:sn-glycerol-3-phosphate 3-phosphatidyltransferase, EC 2.7.8.5
   Glycerol-3-phosphate + CDP-1,2-diisotetradecanoylglycerol ⇌ CMP + Diisotetradecanoylphosphatidylglycerophosphate  (cytosol)
   Genes: TBhypo9906_CDS_1453

57. 2-methylbutanoyl-CoA:[acyl-carrier-protein] transferase, EC 2.3.1.0
   2-Methylbutyryl-CoA + ACP ⇌ CoA + 2-methylbutyryl-ACP  (cytosol)
   Genes: TBhypo9906_CDS_1299

58. tetradecanoyl-ACP:[acyl-carrier-protein] transferase
   CoA + Myristoyl-ACP ⇌ Myristoyl-CoA + ACP  (cytosol)
   Genes: TBhypo9906_CDS_1299

59. myristoyl-glycerol-3-phosphate O-acyltransferase, EC 2.3.1.15
   Glycerol-3-phosphate + Myristoyl-CoA → CoA + 1-tetradecanoyl-sn-glycerol 3-phosphate  (cytosol)
   Genes: unknown gene and TBhypo9906_CDS_999

60. myristoyl-1-acylglycerol-3-phosphate O-acyltransferase, EC 2.3.1.51
   Myristoyl-CoA + 1-tetradecanoyl-sn-glycerol 3-phosphate → CoA + 1,2-ditetradecanoyl-sn-glycerol 3-phosphate  (cytosol)
   Genes: TBhypo9906_CDS_1127 or TBhypo9906_CDS_1524

61. CDP-diacylglycerol synthetase (n-C14:0), EC 2.7.7.41
   CTP + 1,2-ditetradecanoyl-sn-glycerol 3-phosphate ⇌ PPi + CDP-1,2-ditetradecanoylglycerol  (cytosol)
   Genes: TBhypo9906_CDS_1541

62. Phosphatidylglycerol synthase (n-C14:0), EC 2.7.8.5
   Glycerol-3-phosphate + CDP-1,2-ditetradecanoylglycerol ⇌ CMP + Phosphatidylglycerophosphate ditetradecanoyl  (cytosol)
   Genes: TBhypo9906_CDS_1453

63. 1-tetradecanoyl-sn-glycerol 3-phosphate O-acyltransferase (n-C14:0), EC 2.3.1.51
   Myristoyl-ACP + 1-tetradecanoyl-sn-glycerol 3-phosphate → ACP + 1,2-ditetradecanoyl-sn-glycerol 3-phosphate  (cytosol)
   Genes: TBhypo9906_CDS_1127 or TBhypo9906_CDS_1524

64. 15-methyl-hexa-decanoyl-ACP:[acyl-carrier-protein] transferase, EC 2.3.1.0
   CoA + 15-methyl-hexa-decanoyl-ACP ⇌ fa11coa + ACP  (cytosol)
   Genes: TBhypo9906_CDS_1299

65. isoheptadecanoyl-1-acylglycerol-3-phosphate O-acyltransferase, EC 2.3.1.51
   fa11coa + 1-isoheptadecanoyl-sn-glycerol 3-phosphate → CoA + 1,2-diisoheptadecanoyl-sn-glycerol 3-phosphate  (cytosol)
   Genes: TBhypo9906_CDS_1127 or TBhypo9906_CDS_1524

66. isoheptadecanoyl-phosphatidate cytidylyltransferase, EC 2.7.7.41
   CTP + 1,2-diisoheptadecanoyl-sn-glycerol 3-phosphate ⇌ PPi + CDP-1,2-diisoheptadecanoylglycerol  (cytosol)
   Genes: TBhypo9906_CDS_1541

67. isoheptadecanoyl-CDPdiacylglycerol:sn-glycerol-3-phosphate 3-phosphatidyltransferase, EC 2.7.8.5
   Glycerol-3-phosphate + CDP-1,2-diisoheptadecanoylglycerol ⇌ CMP + Diisoheptadecanoylphosphatidylglycerophosphate  (cytosol)
   Genes: TBhypo9906_CDS_1453

68. isoheptadecanoyl-glycerol-3-phosphate O-acyltransferase, EC 2.3.1.15
   Glycerol-3-phosphate + fa11coa → CoA + 1-isoheptadecanoyl-sn-glycerol 3-phosphate  (cytosol)
   Genes: unknown gene and TBhypo9906_CDS_999

69. FACOAL150(ISO), EC 6.2.1.3
   ATP + CoA + H+ + fa3 → PPi + AMP + fa3coa  (cytosol)
   Genes: TBhypo9906_CDS_1130 or TBhypo9906_CDS_1430 or TBhypo9906_CDS_1372

70. Undecaprenyl-diphospho-N-acetylmuramoyl-(N-acetylglucosamine)-, EC 6.3.1.2
   ATP + NH3 + Undecaprenyl-diphospho-N-acetylmuramoyl--N-acetylglucosamine-L-ala-D-glu-meso-2-6-diaminopimeloyl-D-ala-D-ala → ADP + Phosphate + H+ + Undecaprenyl-diphospho-N-acetylmuramoyl-(N-acetylglucosamine)-L-alanyl-D-glutaminyl-meso-2,6-diaminopimeloyl-D-alanyl-D-alanine  (cytosol)
   Genes: TBhypo9906_CDS_1256

71. trans-Octodec-2-enoyl-ACP:NAD+ oxidoreductase (A-specific), EC 1.3.1.0
   NADH + H+ + trans-Octodec-2-enoyl-ACP → NAD + Octodecanoyl-ACP  (cytosol)
   Genes: TBhypo9906_CDS_1648

72. 5-methyl-3-oxo-hexanoyl-ACP:NADP+ oxidoreductase, EC 1.1.1.0
   NADPH + H+ + 5-methyl-3-oxo-hexanoyl-ACP ⇌ NADP + 5-methyl-3-hydroxy-hexanoyl-ACP  (cytosol)
   Genes: TBhypo9906_CDS_891 or TBhypo9906_CDS_1298 or TBhypo9906_CDS_986

73. 13-methyl-trans-tetra-dec-2-enoyl-ACP:NAD+ oxidoreductase (A-specific), EC 1.3.1.0
   NADH + H+ + 13-methyl-trans-tetra-dec-2-enoyl-ACP → NAD + 13-methyl-tetra-decanoyl-ACP  (cytosol)
   Genes: TBhypo9906_CDS_1648

74. 6-methyl-trans-oct-2-enoyl-ACP:NAD+ oxidoreductase (A-specific), EC 1.3.1.0
   NADH + H+ + 6-methyl-trans-oct-2-enoyl-ACP → NAD + 6-methyl-octanoyl-ACP  (cytosol)
   Genes: TBhypo9906_CDS_1648

75. L-Serine hydro-lyase (adding homocysteine), EC 4.2.1.22
   L-Serine + Homocysteine ⇌ H2O + Cystathionine  (cytosol)
   Genes: TBhypo9906_CDS_56

76. succinate dehyrdogenase
   FADH2 + Ubiquinone-8 → FAD + Ubiquinol-8  (cytosol)
   Genes: unknown gene and TBhypo9906_CDS_1334

77. 10-methyl-trans-dodec-2-enoyl-ACP:NAD+ oxidoreductase (A-specific), EC 1.3.1.0
   NADH + H+ + 10-methyl-trans-dodec-2-enoyl-ACP → NAD + 10-methyl-dodecanoyl-ACP  (cytosol)
   Genes: TBhypo9906_CDS_1648

78. Glycerophosphodiester phosphodiesterase (Glycerophosphoglycerol), EC 3.1.4.46
   H2O + Glycerophosphoglycerol → Glycerol-3-phosphate + Glycerol  (cytosol)
   Genes: TBhypo9906_CDS_1553 or TBhypo9906_CDS_1241

79. glycerol-3-phosphate acyltransferase (C16:0), EC 2.3.1.15
   Glycerol-3-phosphate + Palmitoyl-ACP → ACP + 1-hexadecanoyl-sn-glycerol 3-phosphate  (cytosol)
   Genes: unknown gene and TBhypo9906_CDS_999

80. palmitoyl-1-acylglycerol-3-phosphate O-acyltransferase, EC 2.3.1.51
   Palmitoyl-CoA + 1-hexadecanoyl-sn-glycerol 3-phosphate → CoA + 1,2-dihexadecanoyl-sn-glycerol 3-phosphate  (cytosol)
   Genes: TBhypo9906_CDS_1127 or TBhypo9906_CDS_1524

81. CDP-diacylglycerol synthetase (n-C16:0), EC 2.7.7.41
   CTP + 1,2-dihexadecanoyl-sn-glycerol 3-phosphate ⇌ PPi + CDP-1,2-dihexadecanoylglycerol  (cytosol)
   Genes: TBhypo9906_CDS_1541

82. Phosphatidylglycerol synthase (n-C16:0), EC 2.7.8.5
   Glycerol-3-phosphate + CDP-1,2-dihexadecanoylglycerol ⇌ CMP + Phosphatidylglycerophosphate dihexadecanoyl  (cytosol)
   Genes: TBhypo9906_CDS_1453

83. 1-hexadecanoyl-sn-glycerol 3-phosphate O-acyltransferase (n-C16:0), EC 2.3.1.51
   Palmitoyl-ACP + 1-hexadecanoyl-sn-glycerol 3-phosphate → ACP + 1,2-dihexadecanoyl-sn-glycerol 3-phosphate  (cytosol)
   Genes: TBhypo9906_CDS_1127 or TBhypo9906_CDS_1524

84. glycerol-3-phosphate acyltransferase (C18:0), EC 2.3.1.15
   Glycerol-3-phosphate + Octadecanoyl-ACP → ACP + 1-octadecanoyl-sn-glycerol 3-phosphate  (cytosol)
   Genes: unknown gene and TBhypo9906_CDS_999

85. 1-octadecanoyl-sn-glycerol 3-phosphate O-acyltransferase (n-C18:0), EC 2.3.1.51
   Octadecanoyl-ACP + 1-octadecanoyl-sn-glycerol 3-phosphate → ACP + 1,2-dioctadecanoyl-sn-glycerol 3-phosphate  (cytosol)
   Genes: TBhypo9906_CDS_1127 or TBhypo9906_CDS_1524

86. Phosphatidylglycerol synthase (n-C18:1), EC 2.7.8.5
   Glycerol-3-phosphate + CDP-1,2-dioctadec-11-enoylglycerol ⇌ CMP + Phosphatidylglycerophosphate dioctadec-11-enoyl  (cytosol)
   Genes: TBhypo9906_CDS_1453

87. Phosphatidylglycerol synthase (n-C14:1), EC 2.7.8.5
   Glycerol-3-phosphate + CDP-1,2-ditetradec-7-enoylglycerol ⇌ CMP + Phosphatidylglycerophosphate ditetradec-7-enoyl  (cytosol)
   Genes: TBhypo9906_CDS_1453

88. glycerol-3-phosphate acyltransferase (C18:1), EC 2.3.1.15
   Glycerol-3-phosphate + Octadecenoyl-ACP → ACP + 1-octadec-11-enoyl-sn-glycerol 3-phosphate  (cytosol)
   Genes: unknown gene and TBhypo9906_CDS_999

89. 1-octadec-7-enoyl-sn-glycerol 3-phosphate O-acyltransferase (n-C18:1), EC 2.3.1.51
   Octadecenoyl-ACP + 1-octadec-11-enoyl-sn-glycerol 3-phosphate → ACP + 1,2-dioctadec-11-enoyl-sn-glycerol 3-phosphate  (cytosol)
   Genes: TBhypo9906_CDS_1127 or TBhypo9906_CDS_1524

90. CDP-diacylglycerol synthetase (n-C18:1), EC 2.7.7.41
   CTP + 1,2-dioctadec-11-enoyl-sn-glycerol 3-phosphate ⇌ PPi + CDP-1,2-dioctadec-11-enoylglycerol  (cytosol)
   Genes: TBhypo9906_CDS_1541

91. glycerol-3-phosphate acyltransferase (C14:0), EC 2.3.1.15
   Glycerol-3-phosphate + Myristoyl-ACP → ACP + 1-tetradecanoyl-sn-glycerol 3-phosphate  (cytosol)
   Genes: unknown gene and TBhypo9906_CDS_999

92. Phosphatidylglycerol synthase (n-C12:0), EC 2.7.8.5
   Glycerol-3-phosphate + CDP-1,2-didodecanoylglycerol ⇌ CMP + Phosphatidylglycerophosphate didodecanoyl  (cytosol)
   Genes: TBhypo9906_CDS_1453

93. glycerol-3-phosphate acyltransferase (C14:1), EC 2.3.1.15
   Glycerol-3-phosphate + Tetradecenoyl-ACP → ACP + 1-tetradec-7-enoyl-sn-glycerol 3-phosphate  (cytosol)
   Genes: unknown gene and TBhypo9906_CDS_999

94. 1-tetradec-7-enoyl-sn-glycerol 3-phosphate O-acyltransferase (n-C14:1), EC 2.3.1.51
   Tetradecenoyl-ACP + 1-tetradec-7-enoyl-sn-glycerol 3-phosphate → ACP + 1,2-ditetradec-7-enoyl-sn-glycerol 3-phosphate  (cytosol)
   Genes: TBhypo9906_CDS_1127 or TBhypo9906_CDS_1524

95. CDP-diacylglycerol synthetase (n-C14:1), EC 2.7.7.41
   CTP + 1,2-ditetradec-7-enoyl-sn-glycerol 3-phosphate ⇌ PPi + CDP-1,2-ditetradec-7-enoylglycerol  (cytosol)
   Genes: TBhypo9906_CDS_1541

96. glycerol-3-phosphate acyltransferase (C12:0), EC 2.3.1.15
   Glycerol-3-phosphate + Dodecanoyl-ACP → ACP + 1-dodecanoyl-sn-glycerol 3-phosphate  (cytosol)
   Genes: unknown gene and TBhypo9906_CDS_999

97. 1-tetradecanoyl-sn-glycerol 3-phosphate O-acyltransferase (n-C12:0), EC 2.3.1.51
   Dodecanoyl-ACP + 1-dodecanoyl-sn-glycerol 3-phosphate → ACP + 1,2-didodecanoyl-sn-glycerol 3-phosphate  (cytosol)
   Genes: TBhypo9906_CDS_1127 or TBhypo9906_CDS_1524

98. CDP-diacylglycerol synthetase (n-C12:0), EC 2.7.7.41
   CTP + 1,2-didodecanoyl-sn-glycerol 3-phosphate ⇌ PPi + CDP-1,2-didodecanoylglycerol  (cytosol)
   Genes: TBhypo9906_CDS_1541

99. Phosphatidylglycerol synthase (n-C16:1), EC 2.7.8.5
   Glycerol-3-phosphate + CDP-1,2-dihexadec-9-enoylglycerol ⇌ CMP + Phosphatidylglycerophosphate dihexadec-9-enoyl  (cytosol)
   Genes: TBhypo9906_CDS_1453

100. palmitoyl-glycerol-3-phosphate O-acyltransferase, EC 2.3.1.15
   Glycerol-3-phosphate + Palmitoyl-CoA → CoA + 1-hexadecanoyl-sn-glycerol 3-phosphate  (cytosol)
   Genes: unknown gene and TBhypo9906_CDS_999

101. glycerol-3-phosphate acyltransferase (C16:1), EC 2.3.1.15
   Glycerol-3-phosphate + Hexadecenoyl-ACP → ACP + 1-hexadec-9-enoyl-sn-glycerol 3-phosphate  (cytosol)
   Genes: unknown gene and TBhypo9906_CDS_999

102. 1-hexadec-7-enoyl-sn-glycerol 3-phosphate O-acyltransferase (n-C16:1), EC 2.3.1.51
   Hexadecenoyl-ACP + 1-hexadec-9-enoyl-sn-glycerol 3-phosphate → ACP + 1,2-dihexadec-9-enoyl-sn-glycerol 3-phosphate  (cytosol)
   Genes: TBhypo9906_CDS_1127 or TBhypo9906_CDS_1524

103. CDP-diacylglycerol synthetase (n-C16:1), EC 2.7.7.41
   CTP + 1,2-dihexadec-9-enoyl-sn-glycerol 3-phosphate ⇌ PPi + CDP-1,2-dihexadec-9-enoylglycerol  (cytosol)
   Genes: TBhypo9906_CDS_1541

104. 11-methyl-3-oxo-dodecanoyl-ACP:NADP+ oxidoreductase, EC 1.1.1.0
   NADPH + H+ + 11-methyl-3-oxo-dodecanoyl-ACP ⇌ NADP + 11-methyl-3-hydroxy-dodecanoyl-ACP  (cytosol)
   Genes: TBhypo9906_CDS_891 or TBhypo9906_CDS_1298 or TBhypo9906_CDS_986

105. 3-Hydroxyoctodecanoyl-ACP:NADP+ oxidoreductase, EC 1.1.1.0
   NADPH + H+ + 3-Oxooctodecanoyl-ACP ⇌ NADP + 3-Hydroxyoctodecanoyl-ACP  (cytosol)
   Genes: TBhypo9906_CDS_891 or TBhypo9906_CDS_1298 or TBhypo9906_CDS_986

106. 8-methyl-3-oxo-decanoyl-ACP:NADP+ oxidoreductase, EC 1.1.1.0
   NADPH + H+ + 8-methyl-3-oxo-decanoyl-ACP ⇌ NADP + 8-methyl-3-hydroxy-decanoyl-ACP  (cytosol)
   Genes: TBhypo9906_CDS_891 or TBhypo9906_CDS_1298 or TBhypo9906_CDS_986

107. 8-methyl-3-oxo-nonanoyl-ACP:NADP+ oxidoreductase, EC 1.1.1.0
   NADPH + H+ + 8-methyl-3-oxo-nonanoyl-ACP ⇌ NADP + 8-methyl-3-hydroxy-nonanoyl-ACP  (cytosol)
   Genes: TBhypo9906_CDS_891 or TBhypo9906_CDS_1298 or TBhypo9906_CDS_986

108. FACOAL160(ISO), EC 6.2.1.3
   ATP + CoA + H+ + fa6 → PPi + AMP + fa6coa  (cytosol)
   Genes: TBhypo9906_CDS_1130 or TBhypo9906_CDS_1430 or TBhypo9906_CDS_1372

109. 9-methyl-3-oxo-decanoyl-ACP:NADP+ oxidoreductase, EC 1.1.1.0
   NADPH + H+ + 9-methyl-3-oxo-decanoyl-ACP ⇌ NADP + 9-methyl-3-hydroxy-decanoyl-ACP  (cytosol)
   Genes: TBhypo9906_CDS_891 or TBhypo9906_CDS_1298 or TBhypo9906_CDS_986

110. 7-methyl-trans-oct-2-enoyl-ACP:NAD+ oxidoreductase (A-specific), EC 1.3.1.0
   NADH + H+ + 7-methyl-trans-oct-2-enoyl-ACP → NAD + 7-methyl-octanoyl-ACP  (cytosol)
   Genes: TBhypo9906_CDS_1648

111. 15-methyl-trans-hexa-dec-2-enoyl-ACP:NAD+ oxidoreductase (A-specific), EC 1.3.1.0
   NADH + H+ + 15-methyl-trans-hexa-dec-2-enoyl-ACP → NAD + 15-methyl-hexa-decanoyl-ACP  (cytosol)
   Genes: TBhypo9906_CDS_1648

112. hydrogen peroxide reductase (thioredoxin), EC 1.11.1.-
   H2O2 + trdrd → 2 H2O + trdox  (cytosol)
   Genes: TBhypo9906_CDS_1683

113. 4-methyl-trans-hex-2-enoyl-ACP:NAD+ oxidoreductase (A-specific), EC 1.3.1.0
   NADH + H+ + 4-methyl-trans-hex-2-enoyl-ACP → NAD + 4-methyl-hexanoyl-ACP  (cytosol)
   Genes: TBhypo9906_CDS_1648

114. Sulfate adenyltransferase
   H2O + ATP + GTP + Sulfate ⇌ Phosphate + PPi + GDP + APS  (cytosol)
   Genes: TBhypo9906_CDS_1054 and TBhypo9906_CDS_1053

115. 12-methyl-trans-tridec-2-enoyl-ACP:NAD+ oxidoreductase (A-specific), EC 1.3.1.0
   NADH + H+ + 12-methyl-trans-tridec-2-enoyl-ACP → NAD + 12-methyl-tridecanoyl-ACP  (cytosol)
   Genes: TBhypo9906_CDS_1648

116. FACOAL170(ISO), EC 6.2.1.3
   ATP + CoA + H+ + fa11 → PPi + AMP + fa11coa  (cytosol)
   Genes: TBhypo9906_CDS_1130 or TBhypo9906_CDS_1430 or TBhypo9906_CDS_1372

117. citrate hydro-lyase, EC 4.2.1.3
   Citrate ⇌ Isocitrate  (cytosol)
   Genes: unknown genes and TBhypo9906_CDS_1410

118. 9-methyl-trans-dec-2-enoyl-ACP:NAD+ oxidoreductase (A-specific), EC 1.3.1.0
   NADH + H+ + 9-methyl-trans-dec-2-enoyl-ACP → NAD + 9-methyl-decanoyl-ACP  (cytosol)
   Genes: TBhypo9906_CDS_1648

119. L-Lactate dehydrogenase (ubiquinone), EC 1.1.2.3
   L-Lactate + Ubiquinone-8 → Pyruvate + Ubiquinol-8  (cytosol)
   Genes: TBhypo9906_CDS_985 or TBhypo9906_CDS_932

120. 12-methyl-3-oxo-tridecanoyl-ACP:NADP+ oxidoreductase, EC 1.1.1.0
   NADPH + H+ + 12-methyl-3-oxo-tridecanoyl-ACP ⇌ NADP + 12-methyl-3-hydroxy-tridecanoyl-ACP  (cytosol)
   Genes: TBhypo9906_CDS_891 or TBhypo9906_CDS_1298 or TBhypo9906_CDS_986

121. 6-methyl-3-oxo-octanoyl-ACP:NADP+ oxidoreductase, EC 1.1.1.0
   NADPH + H+ + 6-methyl-3-oxo-octanoyl-ACP ⇌ NADP + 6-methyl-3-hydroxy-octanoyl-ACP  (cytosol)
   Genes: TBhypo9906_CDS_891 or TBhypo9906_CDS_1298 or TBhypo9906_CDS_986

122. beta-glucosidase (methyl-alpha-D-glucoside), EC 3.2.1.21
   H2O + alpha-Methyl-D-glucoside ⇌ D-Glucose + Methanol  (cytosol)
   Genes: TBhypo9906_CDS_1459

123. beta-glucosidase, EC 3.2.1.21
   H2O + beta-Methylglucoside ⇌ D-Glucose + Methanol  (cytosol)
   Genes: TBhypo9906_CDS_1459

124. 14-methyl-3-oxo-pentadecanoyl-ACP:NADP+ oxidoreductase, EC 1.1.1.0
   NADPH + H+ + 14-methyl-3-oxo-pentadecanoyl-ACP ⇌ NADP + 14-methyl-3-hydroxy-pentadecanoyl-ACP  (cytosol)
   Genes: TBhypo9906_CDS_891 or TBhypo9906_CDS_1298 or TBhypo9906_CDS_986

125. 4-methyl-trans-pent-2-enoyl-ACP:NAD+ oxidoreductase (A-specific), EC 1.3.1.0
   NADH + H+ + 4-methyl-trans-pent-2-enoyl-ACP → NAD + 4-methyl-pentanoyl-ACP  (cytosol)
   Genes: TBhypo9906_CDS_1648

126. FACOAL140(ISO), EC 6.2.1.3
   ATP + CoA + H+ + fa1 → PPi + AMP + fa1coa  (cytosol)
   Genes: TBhypo9906_CDS_1130 or TBhypo9906_CDS_1430 or TBhypo9906_CDS_1372

127. 6-methyl-trans-hept-2-enoyl-ACP:NAD+ oxidoreductase (A-specific), EC 1.3.1.0
   NADH + H+ + 6-methyl-trans-hept-2-enoyl-ACP → NAD + 6-methyl-heptanoyl-ACP  (cytosol)
   Genes: TBhypo9906_CDS_1648

128. 8-methyl-trans-dec-2-enoyl-ACP:NAD+ oxidoreductase (A-specific), EC 1.3.1.0
   NADH + H+ + 8-methyl-trans-dec-2-enoyl-ACP → NAD + 8-methyl-decanoyl-ACP  (cytosol)
   Genes: TBhypo9906_CDS_1648

129. 4-methyl-3-oxo-pentanoyl-ACP:NADP+ oxidoreductase, EC 1.1.1.0
   NADPH + H+ + 4-methyl-3-oxo-pentanoyl-ACP ⇌ NADP + 4-methyl-3-hydroxy-pentanoyl-ACP  (cytosol)
   Genes: TBhypo9906_CDS_891 or TBhypo9906_CDS_1298 or TBhypo9906_CDS_986

130. Acetyl-CoA:carbon-dioxide ligase (ADP-forming), EC 6.4.1.2
   Acetyl-CoA + Carboxybiotin-carboxyl-carrier protein → Malonyl-CoA + Holo-[carboxylase]  (cytosol)
   Genes: TBhypo9906_CDS_1588 and TBhypo9906_CDS_1588

131. FACOAL150(anteiso), EC 6.2.1.3
   ATP + CoA + H+ + fa4 → PPi + AMP + fa4coa  (cytosol)
   Genes: TBhypo9906_CDS_1130 or TBhypo9906_CDS_1430 or TBhypo9906_CDS_1372

132. ATP:D-fructose 6-phosphotransferase, EC 2.7.1.1, 2.7.1.4
   ATP + D-Fructose ⇌ ADP + D-fructose-6-phosphate  (cytosol)
   Genes: TBhypo9906_CDS_1557

133. Glycolate oxidase
   Glycolate + Ubiquinone-8 ⇌ Glyoxalate + Ubiquinol-8  (cytosol)
   Genes: unknown gene and TBhypo9906_CDS_1607 and unknown gene

134. aldehyde dehydrogenase (glyoxylate, NAD)
   H2O + NAD + Glyoxalate ⇌ NADH + 2 H+ + Oxalate  (cytosol)
   Genes: TBhypo9906_CDS_1114 or TBhypo9906_CDS_1740 or TBhypo9906_CDS_1824 or TBhypo9906_CDS_1113 or TBhypo9906_CDS_1289

135. 1L-myo-Inositol-1-phosphate lyase (isomerizing)
   Inositol 1-phosphate ⇌ D-glucose-6-phosphate  (cytosol)
   Genes: TBhypo9906_CDS_1563

136. FACOAL170(anteiso), EC 6.2.1.3
   ATP + CoA + H+ + fa12 → PPi + AMP + fa12coa  (cytosol)
   Genes: TBhypo9906_CDS_1130 or TBhypo9906_CDS_1430 or TBhypo9906_CDS_1372

137. 5-methyl-trans-hex-2-enoyl-ACP:NAD+ oxidoreductase (A-specific), EC 1.3.1.0
   NADH + H+ + 5-methyl-trans-hex-2-enoyl-ACP → NAD + 5-methyl-hexanoyl-ACP  (cytosol)
   Genes: TBhypo9906_CDS_1648

138. 13-methyl-3-oxo-tetra-decanoyl-ACP:NADP+ oxidoreductase, EC 1.1.1.0
   NADPH + H+ + 13-methyl-3-oxo-tetra-decanoyl-ACP ⇌ NADP + 13-methyl-3-hydroxy-tetra-decanoyl-ACP  (cytosol)
   Genes: TBhypo9906_CDS_891 or TBhypo9906_CDS_1298 or TBhypo9906_CDS_986

139. 11-methyl-trans-dodec-2-enoyl-ACP:NAD+ oxidoreductase (A-specific), EC 1.3.1.0
   NADH + H+ + 11-methyl-trans-dodec-2-enoyl-ACP → NAD + 11-methyl-dodecanoyl-ACP  (cytosol)
   Genes: TBhypo9906_CDS_1648

140. Undecaprenyl-diphospho-N-acetylmuramoyl-(N-acetylglucosamine)-, EC 6.3.1.2
   ATP + NH3 + Undecaprenyl-diphospho-N-acetylmuramoyl-(N-acetylglucosamine)-L-alanyl-D-glutamyl-L-lysyl-D-alanyl-D-alanine → ADP + Phosphate + H+ + Undecaprenyl-diphospho-N-acetylmuramoyl-(N-acetylglucosamine)-L-alanyl-D-glutaminyl-L-lysyl-D-alanyl-D-alanine  (cytosol)
   Genes: TBhypo9906_CDS_1256

141. 3-Hydroxy-2-methylpropanoate:NAD+ oxidoreductase, EC 1.1.1.31
   NAD + 3-Hydroxyisobutyrate ⇌ NADH + H+ + 3-Oxo-2-methylpropanoate  (cytosol)
   Genes: TBhypo9906_CDS_1591 or TBhypo9906_CDS_953

142. 2-Methyl-3-oxopropanoate:NAD+ oxidoreductase (CoA-propanoylating), EC 1.2.1.27
   NAD + CoA + 3-Oxo-2-methylpropanoate ⇌ NADH + CO2 + Propionyl-CoA  (cytosol)
   Genes: TBhypo9906_CDS_919

143. aldehyde dehydrogenase (aminoacetaldehyde, NAD)
   H2O + NAD + Aminoacetaldehyde → NADH + Glycine + 2 H+  (cytosol)
   Genes: TBhypo9906_CDS_1114 or TBhypo9906_CDS_1740 or TBhypo9906_CDS_1824 or TBhypo9906_CDS_1113 or TBhypo9906_CDS_1289

144. aminopeptidase
   H2O + gly-pro-L → Glycine + H+ + L-Proline  (cytosol)
   Genes: TBhypo9906_CDS_1558 or TBhypo9906_CDS_1720

145. aminopeptidase, EC 3.4.13.18
   H2O + Ala-Leu → L-Alanine + L-Leucine  (cytosol)
   Genes: TBhypo9906_CDS_1558 or TBhypo9906_CDS_1720

146. 8-methyl-trans-non-2-enoyl-ACP:NAD+ oxidoreductase (A-specific), EC 1.3.1.0
   NADH + H+ + 8-methyl-trans-non-2-enoyl-ACP → NAD + 8-methyl-nonanoyl-ACP  (cytosol)
   Genes: TBhypo9906_CDS_1648

147. 4-methyl-3-oxo-hexanoyl-ACP:NADP+ oxidoreductase, EC 1.1.1.0
   NADPH + H+ + 4-methyl-3-oxo-hexanoyl-ACP ⇌ NADP + 4-methyl-3-hydroxy-hexanoyl-ACP  (cytosol)
   Genes: TBhypo9906_CDS_891 or TBhypo9906_CDS_1298 or TBhypo9906_CDS_986

148. 14-methyl-trans-hexa-dec-2-enoyl-ACP:NAD+ oxidoreductase (A-specific), EC 1.3.1.0
   NADH + H+ + 14-methyl-trans-hexa-dec-2-enoyl-ACP → NAD + 14-methyl-hexa-decanoyl-ACP  (cytosol)
   Genes: TBhypo9906_CDS_1648

149. fatty-acid--CoA ligase (octadecenoate)
   ATP + CoA + H+ + octadecenoate → PPi + AMP + Octadecenoyl-CoA  (cytosol)
   Genes: TBhypo9906_CDS_1130 or TBhypo9906_CDS_1430 or TBhypo9906_CDS_1372

150. 6-methyl-3-oxo-heptanoyl-ACP:NADP+ oxidoreductase, EC 1.1.1.0
   NADPH + H+ + 6-methyl-3-oxo-heptanoyl-ACP ⇌ NADP + 6-methyl-3-hydroxy-heptanoyl-ACP  (cytosol)
   Genes: TBhypo9906_CDS_891 or TBhypo9906_CDS_1298 or TBhypo9906_CDS_986

151. 15-methyl-3-oxo-hexa-decanoyl-ACP:NADP+ oxidoreductase, EC 1.1.1.0
   NADPH + H+ + 15-methyl-3-oxo-hexa-decanoyl-ACP ⇌ NADP + 15-methyl-3-hydroxy-hexa-decanoyl-ACP  (cytosol)
   Genes: TBhypo9906_CDS_891 or TBhypo9906_CDS_1298 or TBhypo9906_CDS_986

152. 14-methyl-trans-pentadec-2-enoyl-ACP:NAD+ oxidoreductase (A-specific), EC 1.3.1.0
   NADH + H+ + 14-methyl-trans-pentadec-2-enoyl-ACP → NAD + 14-methyl-pentadecanoyl-ACP  (cytosol)
   Genes: TBhypo9906_CDS_1648

153. fatty-acid--CoA ligase (hexadecenoate), peroxisomal
   ATP + CoA + H+ + hexadecenoate → PPi + AMP + Hexadecenoyl-CoA  (cytosol)
   Genes: TBhypo9906_CDS_1130 or TBhypo9906_CDS_1430 or TBhypo9906_CDS_1372

154. 7-methyl-3-oxo-octanoyl-ACP:NADP+ oxidoreductase, EC 1.1.1.0
   NADPH + H+ + 7-methyl-3-oxo-octanoyl-ACP ⇌ NADP + 7-methyl-3-hydroxy-octanoyl-ACP  (cytosol)
   Genes: TBhypo9906_CDS_891 or TBhypo9906_CDS_1298 or TBhypo9906_CDS_986

155. 14-methyl-3-oxo-hexa-decanoyl-ACP:NADP+ oxidoreductase, EC 1.1.1.0
   NADPH + H+ + 14-methyl-3-oxo-hexa-decanoyl-ACP ⇌ NADP + 14-methyl-3-hydroxy-hexa-decanoyl-ACP  (cytosol)
   Genes: TBhypo9906_CDS_891 or TBhypo9906_CDS_1298 or TBhypo9906_CDS_986

156. Ferrocytochrome-c:oxygen oxidoreductase, EC 1.7.2.1, 1.9.3.1
   O2 + 4 H+ + 4 Cytochrome c2+ ⇌ 2 H2O + 4 Cytochrome c3+  (cytosol)
   Genes: TBhypo9906_CDS_1330 or TBhypo9906_CDS_1133

157. (S)-2-methylbutanoyl-CoA:oxygen 2,3-oxidoreductase, EC 1.3.99.2
   O2 + 2 2-Methylbutyryl-CoA → 2 H2O + 2 Tiglyl-CoA  (cytosol)
   Genes: TBhypo9906_CDS_1392 or TBhypo9906_CDS_1672 or TBhypo9906_CDS_1519

158. fumarate reductase, EC 1.3.99.1
   Fumarate + Menaquinol 8 ⇌ Succinate + Menaquinone 8  (cytosol)
   Genes: (unknown gene and TBhypo9906_CDS_1334) or TBhypo9906_CDS_1334

159. fumarate reductase, EC 1.3.99.1
   Fumarate + 2-Demethylmenaquinol 8 ⇌ Succinate + 2-Demethylmenaquinone 8  (cytosol)
   Genes: (unknown gene and TBhypo9906_CDS_1334) or TBhypo9906_CDS_1334

160. Glycolate oxidase
   Glycolate + 2-Demethylmenaquinone 8 → Glyoxalate + 2-Demethylmenaquinol 8  (cytosol)
   Genes: unknown gene and TBhypo9906_CDS_1607 and unknown gene

161. L-Lactate dehydrogenase (menaquinone), EC 1.1.2.3
   L-Lactate + Menaquinone 8 → Pyruvate + Menaquinol 8  (cytosol)
   Genes: TBhypo9906_CDS_985 or TBhypo9906_CDS_932

162. Glycolate oxidase
   Glycolate + Menaquinone 8 → Glyoxalate + Menaquinol 8  (cytosol)
   Genes: unknown gene and TBhypo9906_CDS_1607 and unknown gene

Genes: TBhypo9906_CDS_1127, TBhypo9906_CDS_1524, TBhypo9906_CDS_1720, TBhypo9906_CDS_1558, TBhypo9906_CDS_1334, TBhypo9906_CDS_1299, TBhypo9906_CDS_1392, TBhypo9906_CDS_1672, TBhypo9906_CDS_1519, TBhypo9906_CDS_1114, TBhypo9906_CDS_1740, TBhypo9906_CDS_1824, TBhypo9906_CDS_1113, TBhypo9906_CDS_1289, TBhypo9906_CDS_891, TBhypo9906_CDS_1298, TBhypo9906_CDS_986, TBhypo9906_CDS_1648, TBhypo9906_CDS_1541, TBhypo9906_CDS_1453, TBhypo9906_CDS_919, TBhypo9906_CDS_1607, TBhypo9906_CDS_999, TBhypo9906_CDS_1509, TBhypo9906_CDS_1130, TBhypo9906_CDS_1430, TBhypo9906_CDS_1372, TBhypo9906_CDS_1256, TBhypo9906_CDS_56, TBhypo9906_CDS_1553, TBhypo9906_CDS_1241, TBhypo9906_CDS_1683, TBhypo9906_CDS_1054, TBhypo9906_CDS_1053, TBhypo9906_CDS_1410, TBhypo9906_CDS_985, TBhypo9906_CDS_932, TBhypo9906_CDS_1459, TBhypo9906_CDS_1588, TBhypo9906_CDS_1557, TBhypo9906_CDS_1563, TBhypo9906_CDS_1591, TBhypo9906_CDS_953, TBhypo9906_CDS_1409, TBhypo9906_CDS_920, TBhypo9906_CDS_1330, TBhypo9906_CDS_1133, TBhypo9906_CDS_1776